Organism: Pseudomonas aeruginosa
Category: Metabolite Pathway / Metabolic
Propagated by homology from SMP0001402

Summary:
Phospholipids are membrane components in E. coli. The major phospholipids of E. coli are phosphatidylethanolamine, phosphatidylglycerol, and cardiolipin. All phospholipids contain sn-glycerol-3-phosphate esterified with fatty acids at the sn-1 and sn-2 positions. The reaction starts from a glycerone phosphate (dihydroxyacetone phosphate) produced in glycolysis. The glycerone phosphate is transformed into an sn-glycerol 3-phosphate (glycerol 3 phosphate) by NADPH-driven glycerol-3-phosphate dehydrogenase. sn-Glycerol 3-phosphate is transformed to a 1-acyl-sn-glycerol 3-phosphate (lysophosphatidic acid). This can be achieved by an sn-glycerol-3-phosphate acyltransferase that interacts either with a long-chain acyl-CoA or with an acyl-[acp]. The 1-acyl-sn-glycerol 3-phosphate is transformed into a 1,2-diacyl-sn-glycerol 3-phosphate (phosphatidic acid) through a 1-acylglycerol-3-phosphate O-acyltransferase. This compound is then converted into a CPD-diacylglycerol through a CTP phosphatidate cytididyltransferase. CPD-diacylglycerol can be transformed either into an L-1-phosphatidylserine or an L-1-phosphatidylglycerol-phosphate through a phosphatidylserine synthase or a phosphatidylglycerophosphate synthase, respectively. The L-1-phosphatidylserine transforms into L-1-phosphatidylethanolamine through a phosphatidylserine decarboxylase. On the other hand, L-1-phosphatidylglycerol-phosphate gets transformed into an L-1-phosphatidyl-glycerol through a phosphatidylglycerophosphatase. These 2 products combine to produce a cardiolipin and an ethanolamine. The L-1 phosphatidyl-glycerol can also interact with cardiolipin synthase resulting in a glycerol and a cardiolipin.

Pathway: Phospholipid Biosynthesis CL(19:0cycw7/16:1(9Z)/17:0cycw7/19:0cycw7) (SMP0650268)